AGORA2 Staphylococcus aureus M0212: Tryptophan metabolism
Organism: Staphylococcus aureus M0212
9 reactions and 14 genes.

1. Acetyl Coenzyme A C-Acetyltransferase (ACACT1r), EC 2.3.1.9
   2 Acetyl-CoA ⇌ Acetoacetyl-CoA + Coenzyme A  (cytosol)
   Genes: (UGE_RS05510 or UGE_RS06555 or UGE_RS04910) or (UGE_RS05510 or UGE_RS06555)

2. anthranilate synthase (ANS), EC 4.1.3.27
   chorismate + L-glutamine → anthranilate + L-glutamate + proton + Pyruvate  (cytosol)
   Genes: 1158515.3.1326_1.peg or 1158515.3.1327_2.peg

3. anthranilate phosphoribosyltransferase (ANPRT), EC 2.4.2.18
   anthranilate + 5-Phospho-alpha-D-ribose 1-diphosphate → Diphosphate + N-(5-Phospho-D-ribosyl)anthranilate  (cytosol)
   Genes: 1158515.3.1328_5.peg

4. phosphoribosylanthranilate isomerase (PRAI), EC 5.3.1.24
   N-(5-Phospho-D-ribosyl)anthranilate ⇌ 1-(2-Carboxyphenylamino)-1-deoxy-D-ribulose 5-phosphate  (cytosol)
   Genes: 1158515.3.1330_6.peg

5. indole-3-glycerol-phosphate synthase (IGPS), EC 4.1.1.48
   1-(2-Carboxyphenylamino)-1-deoxy-D-ribulose 5-phosphate + proton → C-(3-Indolyl)-glycerol 3-phosphate + Carbon dioxide + Water  (cytosol)
   Genes: 1158515.3.1329_9.peg

6. tryptophan synthase (indoleglycerol phosphate) (TRPS1), EC 4.2.1.20
   C-(3-Indolyl)-glycerol 3-phosphate + L-serine → Glyceraldehyde 3-phosphate + Water + L-tryptophan  (cytosol)
   Genes: 1158515.3.1331_11.peg or 1158515.3.1332_10.peg

7. (1S,2R)-1-C-(indol-3-yl)glycerol 3-phosphate (TRPS3r), EC 4.2.1.20
   C-(3-Indolyl)-glycerol 3-phosphate ⇌ Glyceraldehyde 3-phosphate + Indole  (cytosol)
   Genes: UGE_RS10690 and UGE_RS10695

8. tryptophan synthase (indole) (TRPS2), EC 4.2.1.122, 4.2.1.20
   Indole + L-serine → Water + L-tryptophan  (cytosol)
   Genes: UGE_RS10690 and UGE_RS10695

9. anthranilate synthase 2 (ANS2), EC 4.1.3.27
   chorismate + Ammonium → anthranilate + Water + proton + Pyruvate  (cytosol)
   Genes: UGE_RS10670 and UGE_RS10665